A KEGG organism pathway
Organism: Cupriavidus sp. USMAA2-4 (Prokaryotes > Bacteria > Betaproteobacteria > Cupriavidus)
Derived from the reference map by orthology, which does not show that the pathway is active here.

Reaction sequence 1
1) 3-Phospho-D-glycerate => 3-Phosphonooxypyruvate. 3-Phospho-D-glycerate + NAD+ <=> 3-Phosphonooxypyruvate + NADH + H+ (R01513, EC 1.1.1.95). Catalysed by D-3-phosphoglycerate dehydrogenase / 2-oxoglutarate reductase: BKK79_11170, BKK79_22335, BKK79_29040, BKK79_33925.
2) 3-Phosphonooxypyruvate => O-Phospho-L-serine. O-Phospho-L-serine + 2-Oxoglutarate <=> 3-Phosphonooxypyruvate + L-Glutamate (R04173, EC 2.6.1.52). Catalysed by phosphoserine aminotransferase: BKK79_05810, BKK79_22680.
3) O-Phospho-L-serine => L-Serine. O-Phospho-L-serine + H2O <=> L-Serine + Orthophosphate (R00582, EC 3.1.3.3). Catalysed by phosphoserine phosphatase: BKK79_19510.

Reaction sequence 2 (genes listed for only part of it)
1) Glycine => L-Serine. 5,10-Methylenetetrahydrofolate + Glycine + H2O <=> Tetrahydrofolate + L-Serine (R00945, EC 2.1.2.1). Catalysed by glycine hydroxymethyltransferase: glyA (BKK79_16235).
2) L-Serine => Hydroxypyruvate. Reaction R00588. No gene is listed for this step.
3) Hydroxypyruvate => D-Glycerate. Reaction R01388. No gene is listed for this step.
4) D-Glycerate => 2-Phospho-D-glycerate. D-Glycerate + ATP <=> 2-Phospho-D-glycerate + ADP (R08572, EC 2.7.1.165). Catalysed by glycerate 2-kinase: BKK79_08160, BKK79_11760.
5) 2-Phospho-D-glycerate <=> Phosphoenolpyruvate. 2-Phospho-D-glycerate <=> Phosphoenolpyruvate + H2O (R00658, EC 4.2.1.11). Catalysed by enolase 1/2/3: BKK79_04070, BKK79_30250.
6) Phosphoenolpyruvate => Oxaloacetate. Orthophosphate + Oxaloacetate <=> H2O + Phosphoenolpyruvate + CO2 (R00345, EC 4.1.1.31). Catalysed by phosphoenolpyruvate carboxylase: BKK79_15215.
7) Oxaloacetate => (S)-Malate. (S)-Malate + NAD+ <=> Oxaloacetate + NADH + H+ (R00342, EC 1.1.1.37). Catalysed by malate dehydrogenase: BKK79_17045.
8) (S)-Malate => L-Malyl-CoA. Reaction R01256. No gene is listed for this step.
9) L-Malyl-CoA => Glyoxylate. Reaction R00473. No gene is listed for this step.
10) Glyoxylate => Glycine. Reaction R00588. No gene is listed for this step.

Reaction sequence 3 (genes listed for only part of it)
1) Formaldehyde => Glycerone. Reaction R01440. No gene is listed for this step.
2) Glycerone => Glycerone phosphate. Reaction R01011. No gene is listed for this step.
3) Glycerone phosphate <=> D-Fructose 1,6-bisphosphate. D-Fructose 1,6-bisphosphate <=> Glycerone phosphate + D-Glyceraldehyde 3-phosphate (R01068, EC 4.1.2.13). Catalysed by fructose-bisphosphate aldolase, class I: BKK79_21320; fructose-bisphosphate aldolase, class II: BKK79_07495.
4) D-Fructose 1,6-bisphosphate => D-Fructose 6-phosphate. D-Fructose 1,6-bisphosphate + H2O <=> D-Fructose 6-phosphate + Orthophosphate (R00762, EC 3.1.3.11). Catalysed by fructose-1,6-bisphosphatase I: BKK79_05180.

Further reactions
- Acetate <=> Acetyl phosphate. ATP + Acetate <=> ADP + Acetyl phosphate (R00315, EC 2.7.2.1). Catalysed by acetate kinase: BKK79_07150.
- Acetyl phosphate <=> Acetyl-CoA. Acetyl-CoA + Orthophosphate <=> CoA + Acetyl phosphate (R00230, EC 2.3.1.8). Catalysed by phosphate acetyltransferase: BKK79_07145, BKK79_21820.
- Acetate <=> Acetyl-CoA. ATP + Acetate + CoA <=> AMP + Diphosphate + Acetyl-CoA (R00235, EC 6.2.1.1). Catalysed by acetyl-CoA synthetase: BKK79_04040, BKK79_17545, BKK79_28020, BKK79_31040.
- (2R)-3-Sulfolactate => 3-Sulfopyruvate. (2R)-3-Sulfolactate + NAD+ <=> 3-Sulfopyruvate + NADH + H+ (R07136, EC 1.1.1.37). Catalysed by malate dehydrogenase: BKK79_17045.
- L-Serine => 5,10-Methylenetetrahydromethanopterin. L-Serine + 5,6,7,8-Tetrahydromethanopterin <=> 5,10-Methylenetetrahydromethanopterin + Glycine + H2O (R09099, EC 2.1.2.1). Catalysed by glycine hydroxymethyltransferase: glyA.
- 2-Phospho-D-glycerate <=> 3-Phospho-D-glycerate (R01518, EC 5.4.2.11). Catalysed by 2,3-bisphosphoglycerate-dependent phosphoglycerate mutase: gpmA (BKK79_08855); 2,3-bisphosphoglycerate-dependent phosphoglycerate mutase: BKK79_08075.
- Formate => CO2. Formate + NAD+ <=> H+ + CO2 + NADH (R00519, EC 1.17.1.9). Catalysed by formate dehydrogenase major subunit: BKK79_07175, BKK79_35605, BKK79_35610; formate dehydrogenase iron-sulfur subunit: BKK79_07180, BKK79_35615; formate dehydrogenase subunit delta: BKK79_07170; formate dehydrogenase subunit gamma: BKK79_07185, BKK79_35620.
- Pyruvate => Phosphoenolpyruvate. ATP + Pyruvate + H2O <=> AMP + Phosphoenolpyruvate + Orthophosphate (R00199, EC 2.7.9.2). Catalysed by pyruvate, water dikinase: BKK79_03005.
- Methylamine => Formaldehyde. Methylamine + H2O + 2 Amicyanin <=> Formaldehyde + Ammonia + 2 Reduced amicyanin + 2 H+ (R00606, EC 1.4.9.1). Catalysed by methylamine dehydrogenase light chain: BKK79_34110; methylamine dehydrogenase heavy chain: BKK79_34095.
- S-(Hydroxymethyl)glutathione => S-Formylglutathione. S-(Hydroxymethyl)glutathione + NAD+ <=> S-Formylglutathione + NADH + H+ (R06983, EC 1.1.1.284). Catalysed by S-(hydroxymethyl)glutathione dehydrogenase / alcohol dehydrogenase: BKK79_15640, BKK79_23760, BKK79_28790, BKK79_31170.
- S-Formylglutathione => Formate. S-Formylglutathione + H2O <=> Formate + Glutathione (R00527, EC 3.1.2.12). Catalysed by S-formylglutathione hydrolase: BKK79_15630, BKK79_31165.

This pathway is Methane metabolism - Cupriavidus sp. USMAA2-4.
KEGG pathway cuu00680
Class: Metabolism > Energy metabolism

Modules complete in this genome
- Serine biosynthesis, glycerate-3P => serine (M00020)
